A KEGG organism pathway
Organism: Aeromonas hydrophila subsp. hydrophila AL09-71 (Prokaryotes > Bacteria > other Gammaproteobacteria > Aeromonas)
The steps and any description are KEGG's general ones. This genome's genes are matched to them by orthology.

[Reaction sequence 1]
1) Phosphatidate => CDP-diacylglycerol. CTP + Phosphatidate <=> Diphosphate + CDP-diacylglycerol (R01799, EC 2.7.7.41). Catalysed by phosphatidate cytidylyltransferase: V428_06495.
2) CDP-diacylglycerol => Phosphatidylserine. CDP-diacylglycerol + L-Serine <=> CMP + Phosphatidylserine (R01800, EC 2.7.8.8). Catalysed by CDP-diacylglycerol---serine O-phosphatidyltransferase: pssA (V428_01515).
3) Phosphatidylserine => Phosphatidylethanolamine. Phosphatidylserine <=> Phosphatidylethanolamine + CO2 (R02055, EC 4.1.1.65). Catalysed by phosphatidylserine decarboxylase: V428_19100, V428_22480.

[Further reactions]
* 1,2-Diacyl-sn-glycerol => Phosphatidate. ATP + 1,2-Diacyl-sn-glycerol <=> ADP + Phosphatidate (R02240, EC 2.7.1.107). Catalysed by diacylglycerol kinase (ATP): V428_15005.
* sn-Glycero-3-phosphocholine => sn-Glycerol 3-phosphate + Choline. sn-Glycero-3-phosphocholine + H2O <=> Choline + sn-Glycerol 3-phosphate (R01030, EC 3.1.4.46). Catalysed by glycerophosphoryl diester phosphodiesterase: glpQ (V428_09345), V428_17835.
* sn-Glycerol 3-phosphate <=> Glycerone phosphate. sn-Glycerol 3-phosphate + NAD+ <=> Glycerone phosphate + NADH + H+ (R00842, EC 1.1.1.94). Catalysed by glycerol-3-phosphate dehydrogenase (NAD(P)+): V428_01570.
* 1-Acyl-sn-glycerol 3-phosphate => Phosphatidate. Phosphatidate + CoA <=> 1-Acyl-sn-glycerol 3-phosphate + Acyl-CoA (R02241, EC 2.3.1.51). Catalysed by 1-acyl-sn-glycerol-3-phosphate acyltransferase: V428_20730.
* sn-Glycerol 3-phosphate <=> Glycerone phosphate. sn-Glycerol 3-phosphate + NADP+ <=> Glycerone phosphate + NADPH + H+ (R00844, EC 1.1.1.94). Catalysed by glycerol-3-phosphate dehydrogenase (NAD(P)+): V428_01570.
* sn-Glycerol 3-phosphate <=> Glycerone phosphate. sn-Glycerol 3-phosphate + FAD <=> Glycerone phosphate + FADH2 (R00848, EC 1.1.5.3). Catalysed by glycerol-3-phosphate dehydrogenase: glpD (V428_09340), V428_10960; glycerol-3-phosphate dehydrogenase subunit B: V428_10955; glycerol-3-phosphate dehydrogenase subunit C: glpC (V428_10950).
* sn-Glycerol 3-phosphate => 1-Acyl-sn-glycerol 3-phosphate. sn-Glycerol 3-phosphate + Acyl-CoA <=> 1-Acyl-sn-glycerol 3-phosphate + CoA (R00851, EC 2.3.1.15). Catalysed by glycerol-3-phosphate O-acyltransferase: V428_01010.
* sn-Glycerol 3-phosphate => 1-Acyl-sn-glycerol 3-phosphate. Acyl phosphate + sn-Glycerol 3-phosphate <=> 1-Acyl-sn-glycerol 3-phosphate + Orthophosphate (R12241, EC 2.3.1.275). Catalysed by acyl phosphate:glycerol-3-phosphate acyltransferase: V428_21255.
* sn-Glycero-3-phosphoethanolamine => Ethanolamine + sn-Glycerol 3-phosphate. sn-Glycero-3-phosphoethanolamine + H2O <=> Ethanolamine + sn-Glycerol 3-phosphate (R01470, EC 3.1.4.46). Catalysed by glycerophosphoryl diester phosphodiesterase: glpQ, V428_17835.
* CDP-diacylglycerol => Phosphatidylglycerophosphate. CDP-diacylglycerol + sn-Glycerol 3-phosphate <=> CMP + Phosphatidylglycerophosphate (R01801, EC 2.7.8.5). Catalysed by CDP-diacylglycerol---glycerol-3-phosphate 3-phosphatidyltransferase: V428_15350.
* Phosphatidylglycerophosphate => Phosphatidylglycerol. Phosphatidylglycerophosphate + H2O <=> Phosphatidylglycerol + Orthophosphate (R02029, EC 3.1.3.27). Catalysed by phosphatidylglycerophosphatase A: V428_18435; phosphatidylglycerophosphatase B: V428_14720.
* Phosphatidylglycerol => Cardiolipin. 2 Phosphatidylglycerol <=> Cardiolipin + Glycerol (R07390, EC 2.7.8.-). Catalysed by cardiolipin synthase A/B: cls (V428_07095).
* Phosphatidylglycerol => Cardiolipin. Phosphatidylglycerol + Phosphatidylethanolamine <=> Cardiolipin + Ethanolamine (R11062, EC 2.7.8.-). Catalysed by cardiolipin synthase C: V428_01935.

[Other genes on the map]
* V428_00180: lysophospholipase [K01048; EC 3.1.1.5]

[Compounds on the reference map, across all species]
Acyl-CoA; L-Serine; Acetaldehyde; sn-Glycerol 3-phosphate; Glycerone phosphate; Choline; Phosphatidylcholine; Ethanolamine; CDP-diacylglycerol; CDP-choline; Phosphatidylglycerol; Ethanolamine phosphate; Phosphatidylethanolamine; Phosphatidate; CDP-glycerol; CDP-ethanolamine; Choline phosphate; sn-Glycerol 1-phosphate; 1,2-Diacyl-sn-glycerol; sn-Glycero-3-phosphocholine; 1-Acyl-sn-glycerol 3-phosphate; 1-Phosphatidyl-D-myo-inositol; N-Methylethanolamine phosphate; sn-Glycero-3-phosphoethanolamine; Phosphatidyl-N-methylethanolamine; Acetylcholine; Phosphatidylserine; Acylglycerone phosphate; 1-Acylglycerophosphoinositol; L-Serine-phosphoethanolamine; Phosphatidylglycerophosphate; 2-Acyl-sn-glycerol 3-phosphate; 1-Acyl-sn-glycero-3-phosphocholine; 2-Acyl-sn-glycero-3-phosphocholine; Phosphatidyl-N-dimethylethanolamine; 1-Acyl-sn-glycero-3-phosphoethanolamine; 3-(O-Geranylgeranyl)-sn-glycerol 1-phosphate; 2,3-Bis-(O-geranylgeranyl)-sn-glycerol 1-phosphate; 2-Acyl-sn-glycero-3-phosphoethanolamine; 2-Acyl-sn-glycero-3-phosphoserine; Aminoacyl-phosphatidylglycerol; Cardiolipin; Triethanolamine; Diethanolamine; Phosphodimethylethanolamine; CDP-2,3-bis-(O-geranylgeranyl)-sn-glycerol; 1-Acyl-sn-glycero-3-phosphoserine; 1-Acyl-sn-glycero-3-phosphoglycerol; Monolysocardiolipin; Diacylglycerylhomoserine; Diacylglyceryl-N,N,N-trimethylhomoserine; 2,3-Bis-(O-geranylgeranyl)-sn-glycero-1-phospho-L-serine; 2,3-Bis-(O-phytanyl)-sn-glycerol 1-phosphate; Heptaprenylglyceryl phosphate; Heptaprenylglycerol; Diacetylheptaprenylglycerol

This pathway is Glycerophospholipid metabolism - Aeromonas hydrophila subsp. hydrophila AL09-71.
KEGG pathway ahr00564
Class: Metabolism > Lipid metabolism

[Modules complete in this genome]
* Phosphatidylethanolamine (PE) biosynthesis, PA => PS => PE (M00093)

[Related pathways]
* Glycolysis / Gluconeogenesis; Glycine, serine and threonine metabolism; Glycerolipid metabolism; Inositol phosphate metabolism; Pyruvate metabolism
